# Caprolactam degradation - Polaromonas sp. Pch-P
KEGG pathway poo00930
Organism: Polaromonas sp. Pch-P (Prokaryotes > Bacteria > Betaproteobacteria > Polaromonas)
Genes are placed on KEGG's reference pathway by orthology. The organism may not use every step.
Class: Metabolism > Xenobiotics biodegradation and metabolism

Reactions:
  5-Carboxy-2-pentenoyl-CoA => (3S)-3-Hydroxyadipyl-CoA. 5-Carboxy-2-pentenoyl-CoA + H2O <=> (3S)-3-Hydroxyadipyl-CoA (R06942, EC 4.2.1.17). Catalysed by enoyl-CoA hydratase: F7R28_06765; 3-hydroxyacyl-CoA dehydrogenase / enoyl-CoA hydratase / 3-hydroxybutyryl-CoA epimerase: F7R28_12675.
  (3S)-3-Hydroxyadipyl-CoA => 3-Oxoadipyl-CoA. (3S)-3-Hydroxyadipyl-CoA + NAD+ <=> 3-Oxoadipyl-CoA + NADH + H+ (R06941, EC 1.1.1.35). Catalysed by 3-hydroxyacyl-CoA dehydrogenase / enoyl-CoA hydratase / 3-hydroxybutyryl-CoA epimerase: F7R28_12675.
